One subsystem of Path2Models BMID000000141122, a genome-scale metabolic model of Brucella canis HSK A52141: 5 reactions and 7 genes.
The model assigns no subsystems; reactions are grouped by the KEGG pathway of their KEGG reaction, so a group may be only a fragment of its pathway. Arrows are two-way because the pipeline did not curate directions.

- 2-oxoglutarate + L-phenylalanine <=> keto-phenylpyruvate + L-glutamate in the intracellular. L-Phenylalanine:2-oxoglutarate aminotransferase (EC 2.6.1.1, 2.6.1.24, 2.6.1.42, 2.6.1.5, 2.6.1.57, 2.6.1.58, 2.6.1.60, 2.6.1.7, 2.6.1.9), encoded by BCA52141_I0697 or BCA52141_I2025 or BCA52141_I2793 or MetaCyc_GJV1_1754_MONOMER.
- pyruvate + L-phenylalanine <=> keto-phenylpyruvate + L-alanine zwitterion in the intracellular. L-phenylalanine:pyruvate aminotransferase (EC 2.6.1.58), encoded by BCA52141_I0697 or BCA52141_I2025 or BCA52141_I2793.
- H2O + L-lysinium(1+) + NAD(+) <=> H(+) + NADH(2-) + NH4(+) + allysine zwitterion in the intracellular. L-Lysine:NAD+ 6-oxidoreductase (deaminating) (EC 1.4.1.18), encoded by MetaCyc_GJV1_2349_MONOMER.
- H(+) + H2O + L-1-piperideine-6-carboxylate <=> allysine zwitterion in the intracellular. (S)-2-Amino-6-oxohexanoate hydro-lyase (spontaneous) (EC 1.4.1.18), no gene assigned.
- NH4(+) + sym-homospermidinium(3+) <=> 2 putrescine in the intracellular. putrescine:putrescine 4-aminobutyltransferase (ammonia-forming) (EC 2.5.1.44), encoded by BCA52141_II1121 or MetaCyc_GJV1_2891_MONOMER.

Subsystem: Tropane, piperidine and pyridine alkaloid biosynthesis